Naphthalene degradation in Bordetella pertussis
Subsystem of 520.1019 (emmamglass/ProbioticsAndWomensHealth), a genome-scale metabolic model of Bordetella pertussis. It holds 5 reactions and 6 genes.
The model file names no subsystems; reactions are grouped by the subsystem or pathway that their identifiers have in BiGG, VMH, KEGG or MetaCyc, so a group may be only a fragment of its pathway.
The model names genes by KEGG entries, such as bbx:BBS798_4259. These are probably homologs, not this organism's own genes.

1. Salicylate,Nadh:Oxygen Oxidoreductase (1-Hydroxylating,Decarboxylating), EC 1.14.13.1
   m-Cresotic acid + NADH + O2 + 2 H+ → 4-Methylcatechol + H2O + NAD + CO2  (cytosol)
   Genes: bbx:BBS798_4259 or bpar:BN117_4083

2. Salicylate,Nadh:Oxygen Oxidoreductase (1-Hydroxylating,Decarboxylating), EC 1.14.13.1
   3-Methylsalicylate + NADH + O2 + 2 H+ → 3-Methylcatechol + H2O + NAD + CO2  (cytosol)
   Genes: bbx:BBS798_4259 or bpar:BN117_4083

3. Salicylate,Nadh:Oxygen Oxidoreductase (1-Hydroxylating,Decarboxylating), EC 1.14.13.1
   4-Hydroxymethylsalicylate + NADH + O2 + 2 H+ → 4-Hydroxymethylcatechol + H2O + NAD + CO2  (cytosol)
   Genes: bbx:BBS798_4259 or bpar:BN117_4083

4. Alcohol:Nad+ Oxidoreductase, EC 1.1.1.1
   (2-Naphthyl)methanol + NAD ⇌ 2-Naphthaldehyde + NADH + H+  (cytosol)
   Genes: bpe:BP3751 or bpe:BP2601 or bpe:BP0777 or bpt:Bpet3517

5. 1-Hydroxymethylnaphthalene:Nad+ Oxidoreductase, EC 1.1.1.1
   1-Naphthalenemethanol + NAD ⇌ 1-Naphthaldehyde + NADH + H+  (cytosol)
   Genes: bpe:BP3751 or bpe:BP2601 or bpe:BP0777 or bpt:Bpet3517

Genes: bbx:BBS798_4259, bpar:BN117_4083, bpe:BP3751, bpe:BP2601, bpe:BP0777, bpt:Bpet3517